# Citrate cycle (TCA cycle) - Corynebacterium diphtheriae HC01
KEGG pathway cdt00020
Organism: Corynebacterium diphtheriae HC01 (Prokaryotes > Bacteria > Actinomycetota > Corynebacterium)
Genes are placed on KEGG's reference pathway by orthology. The organism may not use every step.
Class: Metabolism > Carbohydrate metabolism

Citrate cycle (TCA cycle, Krebs cycle) (module M00009, complete in this genome)
(1) Acetyl-CoA + Oxaloacetate <=> Citrate. Citrate + CoA <=> Acetyl-CoA + H2O + Oxaloacetate (R00351, EC 2.3.3.1). Catalysed by citrate synthase: gltA (CDHC01_0712).
(2) Citrate <=> Isocitrate. Citrate <=> cis-Aconitate + H2O (R01325, EC 4.2.1.3). Catalysed by aconitate hydratase A / 2-methylisocitrate dehydratase: acn (CDHC01_1212). Then: Isocitrate <=> cis-Aconitate + H2O (R01900, EC 4.2.1.3). Catalysed by aconitate hydratase A / 2-methylisocitrate dehydratase: acn. Alternatively: Citrate <=> Isocitrate (R01324, EC 4.2.1.3). Catalysed by aconitate hydratase A / 2-methylisocitrate dehydratase: acn.
(3) Isocitrate => 2-Oxoglutarate. Isocitrate + NADP+ <=> Oxalosuccinate + NADPH + H+ (R01899, EC 1.1.1.42). Catalysed by isocitrate dehydrogenase: icd (CDHC01_0570). Then: Oxalosuccinate <=> 2-Oxoglutarate + CO2 (R00268, EC 1.1.1.42). Catalysed by isocitrate dehydrogenase: icd. Alternatively: Isocitrate + NADP+ <=> 2-Oxoglutarate + CO2 + NADPH + H+ (R00267, EC 1.1.1.42). Catalysed by isocitrate dehydrogenase: icd.
(4) 2-Oxoglutarate + Enzyme N6-(lipoyl)lysine => [Dihydrolipoyllysine-residue succinyltransferase] S-succinyldihydrolipoyllysine. 2-Oxoglutarate + Thiamin diphosphate <=> 3-Carboxy-1-hydroxypropyl-ThPP + CO2 (R00621, EC 1.2.4.2). Catalysed by multifunctional 2-oxoglutarate metabolism enzyme: sucA (CDHC01_0910). Then: 3-Carboxy-1-hydroxypropyl-ThPP + Enzyme N6-(lipoyl)lysine <=> [Dihydrolipoyllysine-residue succinyltransferase] S-succinyldihydrolipoyllysine + Thiamin diphosphate (R03316, EC 1.2.4.2). Catalysed by multifunctional 2-oxoglutarate metabolism enzyme: sucA. Alternatively: 2-Oxoglutarate + Enzyme N6-(lipoyl)lysine <=> [Dihydrolipoyllysine-residue succinyltransferase] S-succinyldihydrolipoyllysine + CO2 (R01700, EC 1.2.4.2). Catalysed by multifunctional 2-oxoglutarate metabolism enzyme: sucA.
(5) [Dihydrolipoyllysine-residue succinyltransferase] S-succinyldihydrolipoyllysine <=> Succinyl-CoA + Enzyme N6-(dihydrolipoyl)lysine. Succinyl-CoA + Enzyme N6-(dihydrolipoyl)lysine <=> CoA + [Dihydrolipoyllysine-residue succinyltransferase] S-succinyldihydrolipoyllysine (R02570, EC 2.3.1.61). Catalysed by multifunctional 2-oxoglutarate metabolism enzyme: sucA.
(6) Enzyme N6-(dihydrolipoyl)lysine <=> Enzyme N6-(lipoyl)lysine. Enzyme N6-(dihydrolipoyl)lysine + NAD+ <=> Enzyme N6-(lipoyl)lysine + NADH + H+ (R07618, EC 1.8.1.4). Catalysed by dihydrolipoyl dehydrogenase: lpd (CDHC01_0308).
(7) Succinyl-CoA <=> Succinate. Succinyl-CoA + Acetate <=> Acetyl-CoA + Succinate (R10343, EC 2.8.3.18). Catalysed by succinyl-CoA:acetate CoA-transferase: cat1 (CDHC01_1816).
(8) Succinate <=> Fumarate. Quinone + Succinate <=> Hydroquinone + Fumarate (R02164, EC 1.3.5.1). Catalysed by succinate dehydrogenase flavoprotein subunit: sdhA (CDHC01_0311); succinate dehydrogenase iron-sulfur subunit: sdhC (CDHC01_0312); succinate dehydrogenase cytochrome b subunit: sdhB (CDHC01_0310).
(9) Fumarate <=> (S)-Malate. (S)-Malate <=> Fumarate + H2O (R01082, EC 4.2.1.2). Catalysed by fumarate hydratase, class II: fum (CDHC01_0844).
(10) (S)-Malate => Oxaloacetate. (S)-Malate + NAD+ <=> Oxaloacetate + NADH + H+ (R00342, EC 1.1.1.37). Catalysed by malate dehydrogenase: mdh (CDHC01_1721). Alternatively: (S)-Malate + Quinone <=> Oxaloacetate + Hydroquinone (R00361, EC 1.1.5.4). Catalysed by malate dehydrogenase (quinone): mqo (CDHC01_1436).

Pyruvate oxidation, pyruvate => acetyl-CoA (module M00307, complete in this genome)
(1) Pyruvate + Thiamin diphosphate => 2-(alpha-Hydroxyethyl)thiamine diphosphate. Pyruvate + Thiamin diphosphate <=> 2-(alpha-Hydroxyethyl)thiamine diphosphate + CO2 (R00014, EC 1.2.4.1). Catalysed by pyruvate dehydrogenase E1 component: aceE (CDHC01_1623).
(2) 2-(alpha-Hydroxyethyl)thiamine diphosphate + Enzyme N6-(lipoyl)lysine <=> [Dihydrolipoyllysine-residue acetyltransferase] S-acetyldihydrolipoyllysine + Thiamin diphosphate (R03270, EC 1.2.4.1). Catalysed by pyruvate dehydrogenase E1 component: aceE.
(3) [Dihydrolipoyllysine-residue acetyltransferase] S-acetyldihydrolipoyllysine <=> Acetyl-CoA + Enzyme N6-(dihydrolipoyl)lysine. Acetyl-CoA + Enzyme N6-(dihydrolipoyl)lysine <=> CoA + [Dihydrolipoyllysine-residue acetyltransferase] S-acetyldihydrolipoyllysine (R02569, EC 2.3.1.12). Catalysed by pyruvate dehydrogenase E2 component (dihydrolipoyllysine-residue acetyltransferase): sucB (CDHC01_1575).
- Alternative to steps 1-3: Pyruvate => Acetyl-CoA. Pyruvate + CoA + NAD+ <=> Acetyl-CoA + CO2 + NADH + H+ (R00209, EC 1.2.1.104). Catalysed by pyruvate dehydrogenase E1 component: aceE; dihydrolipoyl dehydrogenase: lpd; pyruvate dehydrogenase E2 component (dihydrolipoyllysine-residue acetyltransferase): sucB.
(4) Enzyme N6-(dihydrolipoyl)lysine <=> Enzyme N6-(lipoyl)lysine. Reaction R07618 (lpd), as in step 6 of module M00009.

Further reactions
- Oxaloacetate => Phosphoenolpyruvate. GTP + Oxaloacetate <=> GDP + Phosphoenolpyruvate + CO2 (R00431, EC 4.1.1.32). Catalysed by phosphoenolpyruvate carboxykinase (GTP): pck (CDHC01_2067).
- Oxaloacetate => Phosphoenolpyruvate. ITP + Oxaloacetate <=> IDP + Phosphoenolpyruvate + CO2 (R00726, EC 4.1.1.32). Catalysed by phosphoenolpyruvate carboxykinase (GTP): pck.
- Pyruvate => Oxaloacetate. ATP + Pyruvate + HCO3- <=> ADP + Orthophosphate + Oxaloacetate (R00344, EC 6.4.1.1). Catalysed by pyruvate carboxylase: pyc (CDHC01_0586).

Modules complete in this genome
- Citrate cycle, first carbon oxidation, oxaloacetate => 2-oxoglutarate (M00010)
- Citrate cycle, second carbon oxidation, 2-oxoglutarate => oxaloacetate (M00011)
- Gluconeogenesis, oxaloacetate => fructose-6P (M00003)
- Citrate cycle (TCA cycle, Krebs cycle) (M00009)
- Pyruvate oxidation, pyruvate => acetyl-CoA (M00307)
